Valine, leucine and isoleucine biosynthesis in Bacteroidales bacterium UBA3290
Subsystem of 1950478.0 (lanl/friendlyNets), a genome-scale metabolic model of Bacteroidales bacterium UBA3290. It holds 11 reactions and 18 genes.
The model file names no subsystems; reactions are grouped by the subsystem or pathway that their identifiers have in BiGG, VMH, KEGG or MetaCyc, so a group may be only a fragment of its pathway.

1. acetyl-CoA:3-methyl-2-oxobutanoate C-acetyltransferase (thioester-hydrolysing, carboxymethyl-forming) (rxn00902_c0), EC 2.3.3.13, 4.1.3.12
   H2O + Acetyl-CoA + 3-Methyl-2-oxobutanoate -> 2-Isopropylmalate + CoA + H+  (cytosol)
   Genes: MDA3821383.1

2. 2-Isopropylmalate hydro-lyase (rxn02789_c0), EC 4.2.1.33
   2-Isopropylmalate <-> H2O + 2-Isopropylmaleate  (cytosol)
   Genes: ((MDA3822714.1 or MDA3823048.1) and (MDA3823047.1 or MDA3822713.1 or MDA3824228.1 or MDA3824230.1)) or MDA3823047.1 or MDA3822713.1 or MDA3824228.1 or MDA3824230.1 or MDA3822714.1 or MDA3823048.1

3. 3-Isopropylmalate hydro-lyase (rxn02811_c0), EC 4.2.1.33
   3-Isopropylmalate <-> 2-Isopropylmaleate + H2O  (cytosol)
   Genes: ((MDA3822714.1 or MDA3823048.1) and (MDA3823047.1 or MDA3822713.1 or MDA3824228.1 or MDA3824230.1)) or MDA3823047.1 or MDA3822713.1 or MDA3824228.1 or MDA3824230.1 or MDA3822714.1 or MDA3823048.1

4. (R)-2,3-Dihydroxy-3-methylpentanoate:NADP+ oxidoreductase (isomerizing) (rxn03435_c0), EC 1.1.1.86
   2,3-Dihydroxy-3-methylvalerate + NADP <-> (R)-3-Hydroxy-3-methyl-2-oxopentanoate + NADPH + H+  (cytosol)
   Genes: MDA3824013.1

5. 3-Isopropylmalate:NAD+ oxidoreductase (rxn03062_c0), EC 1.1.1.85
   NAD + 3-Isopropylmalate <-> 2-isopropyl-3-oxosuccinate + NADH + H+  (cytosol)
   Genes: MDA3822196.1 or MDA3822716.1 or MDA3821971.1

6. 2-Oxo-4-methyl-3-carboxypentanoate decarboxylation (rxn01208_c0)
   H+ + 2-isopropyl-3-oxosuccinate -> CO2 + 4MOP  (cytosol)

7. (R)-2,3-Dihydroxy-3-methylpentanoate hydro-lyase (rxn03437_c0), EC 4.2.1.9
   2,3-Dihydroxy-3-methylvalerate -> H2O + 3MOP  (cytosol)
   Genes: MDA3821355.1 or MDA3821848.1

8. (2R,3S)-3-methylmalate:NAD+ oxidoreductase (rxn00735_c0), EC 1.1.1.85
   NADH + CO2 + 2-Oxobutyrate <-> D-erythro-3-Methylmalate + NAD  (cytosol)
   Genes: MDA3822196.1 or MDA3822716.1 or MDA3821971.1

9. (R)-2,3-Dihydroxy-3-methylbutanoate:NADP+ oxidoreductase (isomerizing) (rxn03068_c0), EC 1.1.1.86
   NADP + 2,3-Dihydroxy-isovalerate <-> 2-Oxo-3-hydroxyisovalerate + NADPH + H+  (cytosol)
   Genes: MDA3824013.1

10. rxn05109 (rxn05109_c0), EC 2.3.1.182
   H2O + Pyruvate + Acetyl-CoA -> D-Citramalate + CoA + H+  (cytosol)
   Genes: MDA3822715.1

11. pyruvate:2-oxobutanoate acetaldehydetransferase (decarboxylating) (rxn08043_c0), EC 2.2.1.6
   Pyruvate + H+ + 2-Oxobutyrate -> 2-Aceto-2-hydroxybutanoate + CO2  (cytosol)
   Genes: MDA3821356.1 or MDA3821849.1 or MDA3824011.1 or MDA3824012.1

Genes: MDA3821383.1, MDA3824013.1, MDA3822714.1, MDA3823048.1, MDA3823047.1, MDA3822713.1, MDA3824228.1, MDA3824230.1, MDA3822196.1, MDA3822716.1, MDA3821971.1, MDA3821355.1, MDA3821848.1, MDA3822715.1, MDA3821356.1, MDA3821849.1, MDA3824011.1, MDA3824012.1